The Consensus Genome-Scale Metabolic Model of Yeast (hongzhonglu/digital_cell_course): Glycerophospholipid metabolism (part 1 of 2)
Organism: Saccharomyces cerevisiae S288C
146 reactions and 20 genes.

1. glycerol-3-phosphate dehydrogenase (NAD) (r_0491), EC 1.1.1.8
   dihydroxyacetone phosphate + H+ + NADH => glycerol 3-phosphate + NAD  (cytoplasm)
   Genes: GPD1 [YDL022W] or GPD2 [YOL059W]
   Evidence: PMID 8196651

2. phosphoethanolamine cytidyltransferase (r_0885), EC 2.7.7.14
   CTP + H+ + O-phosphoethanolamine => CDP-ethanolamine + diphosphate  (cytoplasm)
   Genes: ECT1 [YGR007W]

3. acyl dhap reductase (16:0), ER membrane (r_2324), EC 1.1.1.101
   H+ + NADPH + acylglycerone phosphate (16:0) => NADP(+) + 1-acyl-sn-glycerol 3-phosphate (16:0)  (endoplasmic reticulum membrane)
   Genes: AYR1 [YIL124W]
   Evidence: PMID 22345606

4. acyl dhap reductase (16:1), ER membrane (r_2325), EC 1.1.1.101
   H+ + NADPH + acylglycerone phosphate (16:1) => NADP(+) + 1-acyl-sn-glycerol 3-phosphate (16:1)  (endoplasmic reticulum membrane)
   Genes: AYR1 [YIL124W]
   Evidence: PMID 22345606

5. acyl dhap reductase (18:0), ER membrane (r_2326), EC 1.1.1.101
   H+ + NADPH + acylglycerone phosphate (18:0) => NADP(+) + 1-acyl-sn-glycerol 3-phosphate (18:0)  (endoplasmic reticulum membrane)
   Genes: AYR1 [YIL124W]
   Evidence: PMID 22345606

6. acyl dhap reductase (18:1), ER membrane (r_2327), EC 1.1.1.101
   H+ + NADPH + acylglycerone phosphate (18:1) => NADP(+) + 1-acyl-sn-glycerol 3-phosphate (18:1)  (endoplasmic reticulum membrane)
   Genes: AYR1 [YIL124W]
   Evidence: PMID 22345606

7. acyl dhap reductase (16:0), lipid particle (r_2328), EC 1.1.1.101
   H+ + acylglycerone phosphate (16:0) + NADPH => 1-acyl-sn-glycerol 3-phosphate (16:0) + NADP(+)  (lipid particle)
   Genes: AYR1 [YIL124W]
   Evidence: PMID 22345606

8. acyl dhap reductase (16:1), lipid particle (r_2329), EC 1.1.1.101
   H+ + acylglycerone phosphate (16:1) + NADPH => 1-acyl-sn-glycerol 3-phosphate (16:1) + NADP(+)  (lipid particle)
   Genes: AYR1 [YIL124W]
   Evidence: PMID 22345606

9. acyl dhap reductase (18:0), lipid particle (r_2330), EC 1.1.1.101
   H+ + acylglycerone phosphate (18:0) + NADPH => 1-acyl-sn-glycerol 3-phosphate (18:0) + NADP(+)  (lipid particle)
   Genes: AYR1 [YIL124W]
   Evidence: PMID 22345606

10. acyl dhap reductase (18:1), lipid particle (r_2331), EC 1.1.1.101
   H+ + acylglycerone phosphate (18:1) + NADPH => 1-acyl-sn-glycerol 3-phosphate (18:1) + NADP(+)  (lipid particle)
   Genes: AYR1 [YIL124W]
   Evidence: PMID 22345606

11. CDP-diacylglycerol synthase (1-16:0, 2-16:1), ER membrane (r_2432), EC 2.7.7.41
   H+ + phosphatidate (1-16:0, 2-16:1) + CTP <=> diphosphate + CDP-diacylglycerol (1-16:0, 2-16:1)  (endoplasmic reticulum membrane)
   Genes: CDS1 [YBR029C]
   Evidence: PMID 22345606

12. PS synthase (1-16:0, 2-16:1), ER membrane (r_2446), EC 2.7.8.8
   CDP-diacylglycerol (1-16:0, 2-16:1) + L-serine => 2 H+ + CMP + phosphatidyl-L-serine (1-16:0, 2-16:1)  (endoplasmic reticulum membrane)
   Genes: CHO1 [YER026C]
   Evidence: PMID 22345606
   Note: model.S(1281,1138) curated (PR #222)

13. CDP-diacylglycerol synthase (1-16:1, 2-16:1), ER membrane (r_2433), EC 2.7.7.41
   H+ + phosphatidate (1-16:1, 2-16:1) + CTP <=> diphosphate + CDP-diacylglycerol (1-16:1, 2-16:1)  (endoplasmic reticulum membrane)
   Genes: CDS1 [YBR029C]
   Evidence: PMID 22345606

14. PS synthase (1-16:1, 2-16:1), ER membrane (r_2447), EC 2.7.8.8
   CDP-diacylglycerol (1-16:1, 2-16:1) + L-serine => 2 H+ + CMP + phosphatidyl-L-serine (1-16:1, 2-16:1)  (endoplasmic reticulum membrane)
   Genes: CHO1 [YER026C]
   Evidence: PMID 22345606
   Note: model.S(1281,1139) curated (PR #222)

15. CDP-diacylglycerol synthase (1-18:0, 2-16:1), ER membrane (r_2434), EC 2.7.7.41
   H+ + phosphatidate (1-18:0, 2-16:1) + CTP <=> diphosphate + CDP-diacylglycerol (1-18:0, 2-16:1)  (endoplasmic reticulum membrane)
   Genes: CDS1 [YBR029C]
   Evidence: PMID 22345606

16. PS synthase (1-18:0, 2-16:1), ER membrane (r_2448), EC 2.7.8.8
   CDP-diacylglycerol (1-18:0, 2-16:1) + L-serine => 2 H+ + CMP + phosphatidyl-L-serine (1-18:0, 2-16:1)  (endoplasmic reticulum membrane)
   Genes: CHO1 [YER026C]
   Evidence: PMID 22345606
   Note: model.S(1281,1140) curated (PR #222)

17. CDP-diacylglycerol synthase (1-18:1, 2-16:1), ER membrane (r_2435), EC 2.7.7.41
   H+ + phosphatidate (1-18:1, 2-16:1) + CTP <=> diphosphate + CDP-diacylglycerol (1-18:1, 2-16:1)  (endoplasmic reticulum membrane)
   Genes: CDS1 [YBR029C]
   Evidence: PMID 22345606

18. PS synthase (1-18:1, 2-16:1), ER membrane (r_2449), EC 2.7.8.8
   CDP-diacylglycerol (1-18:1, 2-16:1) + L-serine => 2 H+ + CMP + phosphatidyl-L-serine (1-18:1, 2-16:1)  (endoplasmic reticulum membrane)
   Genes: CHO1 [YER026C]
   Evidence: PMID 22345606
   Note: model.S(1281,1141) curated (PR #222)

19. CDP-diacylglycerol synthase (1-16:0, 2-18:1), ER membrane (r_2436), EC 2.7.7.41
   H+ + phosphatidate (1-16:0, 2-18:1) + CTP <=> diphosphate + CDP-diacylglycerol (1-16:0, 2-18:1)  (endoplasmic reticulum membrane)
   Genes: CDS1 [YBR029C]
   Evidence: PMID 22345606

20. PS synthase (1-16:0, 2-18:1), ER membrane (r_2450), EC 2.7.8.8
   CDP-diacylglycerol (1-16:0, 2-18:1) + L-serine => 2 H+ + CMP + phosphatidyl-L-serine (1-16:0, 2-18:1)  (endoplasmic reticulum membrane)
   Genes: CHO1 [YER026C]
   Evidence: PMID 22345606
   Note: model.S(1281,1142) curated (PR #222)

21. CDP-diacylglycerol synthase (1-16:1, 2-18:1), ER membrane (r_2437), EC 2.7.7.41
   H+ + phosphatidate (1-16:1, 2-18:1) + CTP <=> diphosphate + CDP-diacylglycerol (1-16:1, 2-18:1)  (endoplasmic reticulum membrane)
   Genes: CDS1 [YBR029C]
   Evidence: PMID 22345606

22. PS synthase (1-16:1, 2-18:1), ER membrane (r_2451), EC 2.7.8.8
   CDP-diacylglycerol (1-16:1, 2-18:1) + L-serine => 2 H+ + CMP + phosphatidyl-L-serine (1-16:1, 2-18:1)  (endoplasmic reticulum membrane)
   Genes: CHO1 [YER026C]
   Evidence: PMID 22345606
   Note: model.S(1281,1143) curated (PR #222)

23. CDP-diacylglycerol synthase (1-18:0, 2-18:1), ER membrane (r_2438), EC 2.7.7.41
   H+ + phosphatidate (1-18:0, 2-18:1) + CTP <=> diphosphate + CDP-diacylglycerol (1-18:0, 2-18:1)  (endoplasmic reticulum membrane)
   Genes: CDS1 [YBR029C]
   Evidence: PMID 22345606

24. PS synthase (1-18:0, 2-18:1), ER membrane (r_2452), EC 2.7.8.8
   CDP-diacylglycerol (1-18:0, 2-18:1) + L-serine => 2 H+ + CMP + phosphatidyl-L-serine (1-18:0, 2-18:1)  (endoplasmic reticulum membrane)
   Genes: CHO1 [YER026C]
   Evidence: PMID 22345606
   Note: model.S(1281,1144) curated (PR #222)

25. CDP-diacylglycerol synthase (1-18:1, 2-18:1), ER membrane (r_2439), EC 2.7.7.41
   H+ + phosphatidate (1-18:1, 2-18:1) + CTP <=> diphosphate + CDP-diacylglycerol (1-18:1, 2-18:1)  (endoplasmic reticulum membrane)
   Genes: CDS1 [YBR029C]
   Evidence: PMID 22345606

26. PS synthase (1-18:1, 2-18:1), ER membrane (r_2453), EC 2.7.8.8
   CDP-diacylglycerol (1-18:1, 2-18:1) + L-serine => 2 H+ + CMP + phosphatidyl-L-serine (1-18:1, 2-18:1)  (endoplasmic reticulum membrane)
   Genes: CHO1 [YER026C]
   Evidence: PMID 22345606
   Note: model.S(1281,1145) curated (PR #222)

27. CDP-diacylglycerol synthase (1-16:0, 2-16:1), mitochondrial membrane (r_2440), EC 2.7.7.41
   phosphatidate (1-16:0, 2-16:1) + CTP + H+ <=> diphosphate + CDP-diacylglycerol (1-16:0, 2-16:1)  (mitochondrial membrane)
   Genes: CDS1 [YBR029C]
   Evidence: PMID 22345606

28. phosphatidylglycerolphosphate synthase (1-16:0, 2-16:1), mitochondrial membrane (r_2536), EC 2.7.8.5
   CDP-diacylglycerol (1-16:0, 2-16:1) + glycerol 3-phosphate => CMP + 3-(3-sn-phosphatidyl)-sn-glycerol 1-phosphate (1-16:0, 2-16:1)  (mitochondrial membrane)
   Genes: PGS1 [YCL004W]
   Evidence: PMID 22345606
   Note: model.S(1588,1228) curated (PR #222)

29. PGP phosphatase (1-16:0, 2-16:1), mitochondrial membrane (r_2542), EC 3.1.3.27
   3-(3-sn-phosphatidyl)-sn-glycerol 1-phosphate (1-16:0, 2-16:1) + H2O => 2 H+ + phosphatidylglycerol (1-16:0, 2-16:1) + phosphate  (mitochondrial membrane)
   Genes: GEP4 [YHR100C]
   Evidence: PMID 22345606
   Note: model.S(1588,1234) curated (PR #222)

30. PG phospholipase C (1-16:0, 2-16:1), mitochondrial membrane (r_3098), EC 3.1.4.-
   H2O + phosphatidylglycerol (1-16:0, 2-16:1) => 2 H+ + glycerol 3-phosphate + diglyceride (1-16:0, 2-16:1)  (mitochondrial membrane)
   Genes: PGC1 [YPL206C]
   Evidence: PMID 22345606
   Note: model.S(1588,1772) curated (PR #222)

31. phosphatidylglycerolphosphate synthase (1-16:1, 2-16:1), mitochondrial membrane (r_2537), EC 2.7.8.5
   CDP-diacylglycerol (1-16:1, 2-16:1) + glycerol 3-phosphate => CMP + 3-(3-sn-phosphatidyl)-sn-glycerol 1-phosphate (1-16:1, 2-16:1)  (mitochondrial membrane)
   Genes: PGS1 [YCL004W]
   Evidence: PMID 22345606
   Note: model.S(1588,1229) curated (PR #222)

32. PGP phosphatase (1-16:1, 2-16:1), mitochondrial membrane (r_2543), EC 3.1.3.27
   3-(3-sn-phosphatidyl)-sn-glycerol 1-phosphate (1-16:1, 2-16:1) + H2O => 2 H+ + phosphate + phosphatidylglycerol (1-16:1, 2-16:1)  (mitochondrial membrane)
   Genes: GEP4 [YHR100C]
   Evidence: PMID 22345606
   Note: model.S(1588,1235) curated (PR #222)

33. PG phospholipase C (1-16:1, 2-16:1), mitochondrial membrane (r_3099), EC 3.1.4.-
   H2O + phosphatidylglycerol (1-16:1, 2-16:1) => 2 H+ + glycerol 3-phosphate + diglyceride (1-16:1, 2-16:1)  (mitochondrial membrane)
   Genes: PGC1 [YPL206C]
   Evidence: PMID 22345606
   Note: model.S(1588,1773) curated (PR #222)

34. phosphatidylglycerolphosphate synthase (1-18:0, 2-16:1), mitochondrial membrane (r_2538), EC 2.7.8.5
   CDP-diacylglycerol (1-18:0, 2-16:1) + glycerol 3-phosphate => CMP + 3-(3-sn-phosphatidyl)-sn-glycerol 1-phosphate (1-18:0, 2-16:1)  (mitochondrial membrane)
   Genes: PGS1 [YCL004W]
   Evidence: PMID 22345606
   Note: model.S(1588,1230) curated (PR #222)

35. PGP phosphatase (1-18:0, 2-16:1), mitochondrial membrane (r_2544), EC 3.1.3.27
   3-(3-sn-phosphatidyl)-sn-glycerol 1-phosphate (1-18:0, 2-16:1) + H2O => 2 H+ + phosphate + phosphatidylglycerol (1-18:0, 2-16:1)  (mitochondrial membrane)
   Genes: GEP4 [YHR100C]
   Evidence: PMID 22345606
   Note: model.S(1588,1236) curated (PR #222)

36. PG phospholipase C (1-18:0, 2-16:1), mitochondrial membrane (r_3100), EC 3.1.4.-
   H2O + phosphatidylglycerol (1-18:0, 2-16:1) => 2 H+ + glycerol 3-phosphate + diglyceride (1-18:0, 2-16:1)  (mitochondrial membrane)
   Genes: PGC1 [YPL206C]
   Evidence: PMID 22345606
   Note: model.S(1588,1774) curated (PR #222)

37. phosphatidylglycerolphosphate synthase (1-18:1, 2-16:1), mitochondrial membrane (r_2539), EC 2.7.8.5
   CDP-diacylglycerol (1-18:1, 2-16:1) + glycerol 3-phosphate => CMP + 3-(3-sn-phosphatidyl)-sn-glycerol 1-phosphate (1-18:1, 2-16:1)  (mitochondrial membrane)
   Genes: PGS1 [YCL004W]
   Evidence: PMID 22345606
   Note: model.S(1588,1231) curated (PR #222)

38. PGP phosphatase (1-18:1, 2-16:1), mitochondrial membrane (r_2545), EC 3.1.3.27
   3-(3-sn-phosphatidyl)-sn-glycerol 1-phosphate (1-18:1, 2-16:1) + H2O => 2 H+ + phosphate + phosphatidylglycerol (1-18:1, 2-16:1)  (mitochondrial membrane)
   Genes: GEP4 [YHR100C]
   Evidence: PMID 22345606
   Note: model.S(1588,1237) curated (PR #222)

39. PG phospholipase C (1-18:1, 2-16:1), mitochondrial membrane (r_3101), EC 3.1.4.-
   H2O + phosphatidylglycerol (1-18:1, 2-16:1) => 2 H+ + glycerol 3-phosphate + diglyceride (1-18:1, 2-16:1)  (mitochondrial membrane)
   Genes: PGC1 [YPL206C]
   Evidence: PMID 22345606
   Note: model.S(1588,1775) curated (PR #222)

40. phosphatidylglycerolphosphate synthase (1-16:0, 2-18:1), mitochondrial membrane (r_2540), EC 2.7.8.5
   CDP-diacylglycerol (1-16:0, 2-18:1) + glycerol 3-phosphate => CMP + 3-(3-sn-phosphatidyl)-sn-glycerol 1-phosphate (1-16:0, 2-18:1)  (mitochondrial membrane)
   Genes: PGS1 [YCL004W]
   Evidence: PMID 22345606
   Note: model.S(1588,1232) curated (PR #222)

41. PGP phosphatase (1-16:0, 2-18:1), mitochondrial membrane (r_2546), EC 3.1.3.27
   3-(3-sn-phosphatidyl)-sn-glycerol 1-phosphate (1-16:0, 2-18:1) + H2O => 2 H+ + phosphate + phosphatidylglycerol (1-16:0, 2-18:1)  (mitochondrial membrane)
   Genes: GEP4 [YHR100C]
   Evidence: PMID 22345606
   Note: model.S(1588,1238) curated (PR #222)

42. PG phospholipase C (1-16:0, 2-18:1), mitochondrial membrane (r_3102), EC 3.1.4.-
   H2O + phosphatidylglycerol (1-16:0, 2-18:1) => 2 H+ + glycerol 3-phosphate + diglyceride (1-16:0, 2-18:1)  (mitochondrial membrane)
   Genes: PGC1 [YPL206C]
   Evidence: PMID 22345606
   Note: model.S(1588,1776) curated (PR #222)

43. phosphatidylglycerolphosphate synthase (1-16:1, 2-18:1), mitochondrial membrane (r_2541), EC 2.7.8.5
   CDP-diacylglycerol (1-16:1, 2-18:1) + glycerol 3-phosphate => CMP + 3-(3-sn-phosphatidyl)-sn-glycerol 1-phosphate (1-16:1, 2-18:1)  (mitochondrial membrane)
   Genes: PGS1 [YCL004W]
   Evidence: PMID 22345606
   Note: model.S(1588,1233) curated (PR #222)

44. PGP phosphatase (1-16:1, 2-18:1), mitochondrial membrane (r_2547), EC 3.1.3.27
   3-(3-sn-phosphatidyl)-sn-glycerol 1-phosphate (1-16:1, 2-18:1) + H2O => 2 H+ + phosphate + phosphatidylglycerol (1-16:1, 2-18:1)  (mitochondrial membrane)
   Genes: GEP4 [YHR100C]
   Evidence: PMID 22345606
   Note: model.S(1588,1239) curated (PR #222)

45. PG phospholipase C (1-16:1, 2-18:1), mitochondrial membrane (r_3103), EC 3.1.4.-
   H2O + phosphatidylglycerol (1-16:1, 2-18:1) => 2 H+ + glycerol 3-phosphate + diglyceride (1-16:1, 2-18:1)  (mitochondrial membrane)
   Genes: PGC1 [YPL206C]
   Evidence: PMID 22345606
   Note: model.S(1588,1777) curated (PR #222)

46. CDP-diacylglycerol synthase (1-16:1, 2-16:1), mitochondrial membrane (r_2441), EC 2.7.7.41
   CTP + H+ + phosphatidate (1-16:1, 2-16:1) <=> diphosphate + CDP-diacylglycerol (1-16:1, 2-16:1)  (mitochondrial membrane)
   Genes: CDS1 [YBR029C]
   Evidence: PMID 22345606

47. CDP-diacylglycerol synthase (1-18:0, 2-16:1), mitochondrial membrane (r_2442), EC 2.7.7.41
   CTP + H+ + phosphatidate (1-18:0, 2-16:1) <=> diphosphate + CDP-diacylglycerol (1-18:0, 2-16:1)  (mitochondrial membrane)
   Genes: CDS1 [YBR029C]
   Evidence: PMID 22345606

48. CDP-diacylglycerol synthase (1-18:1, 2-16:1), mitochondrial membrane (r_2443), EC 2.7.7.41
   CTP + H+ + phosphatidate (1-18:1, 2-16:1) <=> diphosphate + CDP-diacylglycerol (1-18:1, 2-16:1)  (mitochondrial membrane)
   Genes: CDS1 [YBR029C]
   Evidence: PMID 22345606

49. CDP-diacylglycerol synthase (1-16:0, 2-18:1), mitochondrial membrane (r_2444), EC 2.7.7.41
   CTP + H+ + phosphatidate (1-16:0, 2-18:1) <=> diphosphate + CDP-diacylglycerol (1-16:0, 2-18:1)  (mitochondrial membrane)
   Genes: CDS1 [YBR029C]
   Evidence: PMID 22345606

50. CDP-diacylglycerol synthase (1-16:1, 2-18:1), mitochondrial membrane (r_2445), EC 2.7.7.41
   CTP + H+ + phosphatidate (1-16:1, 2-18:1) <=> diphosphate + CDP-diacylglycerol (1-16:1, 2-18:1)  (mitochondrial membrane)
   Genes: CDS1 [YBR029C]
   Evidence: PMID 22345606

51. lysoPI acyltransferase (1-18:0, 2-16:1), ER membrane (r_2462), EC 2.3.-.-
   stearoyl-CoA + sn-2-acyl-1-lysophosphatidylinositol (16:1) <=> CoA + 1-phosphatidyl-1D-myo-inositol (1-18:0, 2-16:1)  (endoplasmic reticulum membrane)
   Genes: CST26 [YBR042C]
   Evidence: PMID 22345606

52. lysoPI acyltransferase (1-18:0, 2-18:1), ER membrane (r_2463), EC 2.3.-.-
   stearoyl-CoA + sn-2-acyl-1-lysophosphatidylinositol (18:1) <=> CoA + 1-phosphatidyl-1D-myo-inositol (1-18:0, 2-18:1)  (endoplasmic reticulum membrane)
   Genes: CST26 [YBR042C]
   Evidence: PMID 22345606

53. PS decarboxylase (1-16:0, 2-16:1), Golgi membrane (r_2472), EC 4.1.1.65
   phosphatidyl-L-serine (1-16:0, 2-16:1) => CO2 + phosphatidylethanolamine (1-16:0, 2-16:1)  (Golgi membrane)
   Genes: PSD2 [YGR170W]
   Evidence: PMID 22345606
   Note: model.S(1640,1164) curated (PR #222)

54. PS decarboxylase (1-16:1, 2-16:1), Golgi membrane (r_2473), EC 4.1.1.65
   phosphatidyl-L-serine (1-16:1, 2-16:1) => CO2 + phosphatidylethanolamine (1-16:1, 2-16:1)  (Golgi membrane)
   Genes: PSD2 [YGR170W]
   Evidence: PMID 22345606
   Note: model.S(1640,1165) curated (PR #222)

55. PS decarboxylase (1-18:0, 2-16:1), Golgi membrane (r_2474), EC 4.1.1.65
   phosphatidyl-L-serine (1-18:0, 2-16:1) => CO2 + phosphatidylethanolamine (1-18:0, 2-16:1)  (Golgi membrane)
   Genes: PSD2 [YGR170W]
   Evidence: PMID 22345606
   Note: model.S(1640,1166) curated (PR #222)

56. PS decarboxylase (1-18:1, 2-16:1), Golgi membrane (r_2475), EC 4.1.1.65
   phosphatidyl-L-serine (1-18:1, 2-16:1) => CO2 + phosphatidylethanolamine (1-18:1, 2-16:1)  (Golgi membrane)
   Genes: PSD2 [YGR170W]
   Evidence: PMID 22345606
   Note: model.S(1640,1167) curated (PR #222)

57. PS decarboxylase (1-16:0, 2-18:1), Golgi membrane (r_2476), EC 4.1.1.65
   phosphatidyl-L-serine (1-16:0, 2-18:1) => CO2 + phosphatidylethanolamine (1-16:0, 2-18:1)  (Golgi membrane)
   Genes: PSD2 [YGR170W]
   Evidence: PMID 22345606
   Note: model.S(1640,1168) curated (PR #222)

58. PS decarboxylase (1-16:1, 2-18:1), Golgi membrane (r_2477), EC 4.1.1.65
   phosphatidyl-L-serine (1-16:1, 2-18:1) => CO2 + phosphatidylethanolamine (1-16:1, 2-18:1)  (Golgi membrane)
   Genes: PSD2 [YGR170W]
   Evidence: PMID 22345606
   Note: model.S(1640,1169) curated (PR #222)

59. PS decarboxylase (1-18:0, 2-18:1), Golgi membrane (r_2478), EC 4.1.1.65
   phosphatidyl-L-serine (1-18:0, 2-18:1) => CO2 + phosphatidylethanolamine (1-18:0, 2-18:1)  (Golgi membrane)
   Genes: PSD2 [YGR170W]
   Evidence: PMID 22345606
   Note: model.S(1640,1170) curated (PR #222)

60. PS decarboxylase (1-18:1, 2-18:1), Golgi membrane (r_2479), EC 4.1.1.65
   phosphatidyl-L-serine (1-18:1, 2-18:1) => CO2 + phosphatidylethanolamine (1-18:1, 2-18:1)  (Golgi membrane)
   Genes: PSD2 [YGR170W]
   Evidence: PMID 22345606
   Note: model.S(1640,1171) curated (PR #222)

61. PS decarboxylase (1-16:0, 2-16:1), vacuolar membrane (r_2480), EC 4.1.1.65
   phosphatidyl-L-serine (1-16:0, 2-16:1) => CO2 + phosphatidylethanolamine (1-16:0, 2-16:1)  (vacuolar membrane)
   Genes: PSD2 [YGR170W]
   Evidence: PMID 22345606
   Note: model.S(1658,1172) curated (PR #222)

62. PS decarboxylase (1-16:1, 2-16:1), vacuolar membrane (r_2481), EC 4.1.1.65
   phosphatidyl-L-serine (1-16:1, 2-16:1) => CO2 + phosphatidylethanolamine (1-16:1, 2-16:1)  (vacuolar membrane)
   Genes: PSD2 [YGR170W]
   Evidence: PMID 22345606
   Note: model.S(1658,1173) curated (PR #222)

63. PS decarboxylase (1-18:0, 2-16:1), vacuolar membrane (r_2482), EC 4.1.1.65
   phosphatidyl-L-serine (1-18:0, 2-16:1) => CO2 + phosphatidylethanolamine (1-18:0, 2-16:1)  (vacuolar membrane)
   Genes: PSD2 [YGR170W]
   Evidence: PMID 22345606
   Note: model.S(1658,1174) curated (PR #222)

64. PS decarboxylase (1-18:1, 2-16:1), vacuolar membrane (r_2483), EC 4.1.1.65
   phosphatidyl-L-serine (1-18:1, 2-16:1) => CO2 + phosphatidylethanolamine (1-18:1, 2-16:1)  (vacuolar membrane)
   Genes: PSD2 [YGR170W]
   Evidence: PMID 22345606
   Note: model.S(1658,1175) curated (PR #222)

65. PS decarboxylase (1-16:0, 2-18:1), vacuolar membrane (r_2484), EC 4.1.1.65
   phosphatidyl-L-serine (1-16:0, 2-18:1) => CO2 + phosphatidylethanolamine (1-16:0, 2-18:1)  (vacuolar membrane)
   Genes: PSD2 [YGR170W]
   Evidence: PMID 22345606
   Note: model.S(1658,1176) curated (PR #222)

66. PS decarboxylase (1-16:1, 2-18:1), vacuolar membrane (r_2485), EC 4.1.1.65
   phosphatidyl-L-serine (1-16:1, 2-18:1) => CO2 + phosphatidylethanolamine (1-16:1, 2-18:1)  (vacuolar membrane)
   Genes: PSD2 [YGR170W]
   Evidence: PMID 22345606
   Note: model.S(1658,1177) curated (PR #222)

67. PS decarboxylase (1-18:0, 2-18:1), vacuolar membrane (r_2486), EC 4.1.1.65
   phosphatidyl-L-serine (1-18:0, 2-18:1) => CO2 + phosphatidylethanolamine (1-18:0, 2-18:1)  (vacuolar membrane)
   Genes: PSD2 [YGR170W]
   Evidence: PMID 22345606
   Note: model.S(1658,1178) curated (PR #222)

68. PS decarboxylase (1-18:1, 2-18:1), vacuolar membrane (r_2487), EC 4.1.1.65
   phosphatidyl-L-serine (1-18:1, 2-18:1) => CO2 + phosphatidylethanolamine (1-18:1, 2-18:1)  (vacuolar membrane)
   Genes: PSD2 [YGR170W]
   Evidence: PMID 22345606
   Note: model.S(1658,1179) curated (PR #222)

69. PE methyltransferase (1-16:0, 2-16:1), ER membrane (r_2488), EC 2.1.1.17, 2.1.1.71
   phosphatidylethanolamine (1-16:0, 2-16:1) + S-adenosyl-L-methionine => H+ + S-adenosyl-L-homocysteine + phosphatidyl-N-methylethanolamine (1-16:0, 2-16:1)  (endoplasmic reticulum membrane)
   Genes: CHO2 [YGR157W] or OPI3 [YJR073C]
   Evidence: PMID 22345606

70. phosphatidyl-N-methylethanolamine methyltransferase (1-16:0, 2-16:1), ER membrane (r_2496), EC 2.1.1.17, 2.1.1.71
   S-adenosyl-L-methionine + phosphatidyl-N-methylethanolamine (1-16:0, 2-16:1) => H+ + S-adenosyl-L-homocysteine + phosphatidyl-N,N-dimethylethanolamine (1-16:0, 2-16:1)  (endoplasmic reticulum membrane)
   Genes: OPI3 [YJR073C]
   Evidence: PMID 22345606

71. phosphatidyl-N,N-dimethylethanolamine methyltransferase (1-16:0, 2-16:1), ER membrane (r_2504), EC 2.1.1.17, 2.1.1.71
   S-adenosyl-L-methionine + phosphatidyl-N,N-dimethylethanolamine (1-16:0, 2-16:1) => H+ + S-adenosyl-L-homocysteine + phosphatidylcholine (1-16:0, 2-16:1)  (endoplasmic reticulum membrane)
   Genes: OPI3 [YJR073C]
   Evidence: PMID 22345606

72. PC phospholipase B (1-16:0, 2-16:1), ER membrane (r_3022), EC 3.1.1.5
   H2O + phosphatidylcholine (1-16:0, 2-16:1) => H+ + palmitoleate + 1-acylglycerophosphocholine (16:0)  (endoplasmic reticulum membrane)
   Genes: NTE1 [YML059C]
   Evidence: PMID 22345606